A KEGG organism pathway
Organism: Leisingera sp. NJS201 (Prokaryotes > Bacteria > Alphaproteobacteria > Leisingera)
Genes are placed on KEGG's reference pathway by orthology. The organism may not use every step.

Reactions
* (3S,6R)-6-Isopropenyl-3-methyl-2-oxo-oxepanone => (5R)-6-Hydroxy-5-isopropenyl-2-methylhexanoate. (3S,6R)-6-Isopropenyl-3-methyl-2-oxo-oxepanone + H2O <=> (5R)-6-Hydroxy-5-isopropenyl-2-methylhexanoate (R06391, EC 3.1.1.83). Catalysed by epsilon-lactone hydrolase: ETW23_01475.
* (4R,7R)-4-Isopropenyl-7-methyl-2-oxo-oxepanone => (3R)-6-Hydroxy-3-isopropenyl-heptanoate. (4R,7R)-4-Isopropenyl-7-methyl-2-oxo-oxepanone + H2O <=> (3R)-6-Hydroxy-3-isopropenyl-heptanoate (R06390, EC 3.1.1.83). Catalysed by epsilon-lactone hydrolase: ETW23_01475.
* Perillyl aldehyde => Perillic acid. Perillyl aldehyde + H2O + NAD+ <=> Perillic acid + NADH + H+ (R06366, EC 1.2.1.3). Catalysed by aldehyde dehydrogenase (NAD+): ETW23_19150, ETW23_19200, ETW23_21270, ETW23_22675, ETW23_15515, ETW23_22590.
* (3S,6S)-6-Isopropenyl-3-methyl-2-oxo-oxepanone => (5S)-6-Hydroxy-5-isopropenyl-2-methylhexanoate. (3S,6S)-6-Isopropenyl-3-methyl-2-oxo-oxepanone + H2O <=> (5S)-6-Hydroxy-5-isopropenyl-2-methylhexanoate (R06393, EC 3.1.1.83). Catalysed by epsilon-lactone hydrolase: ETW23_01475.
* (4S,7R)-4-Isopropenyl-7-methyl-2-oxo-oxepanone => (3S)-6-Hydroxy-3-isopropenyl-heptanoate. (4S,7R)-4-Isopropenyl-7-methyl-2-oxo-oxepanone + H2O <=> (3S)-6-Hydroxy-3-isopropenyl-heptanoate (R06392, EC 3.1.1.83). Catalysed by epsilon-lactone hydrolase: ETW23_01475.

This pathway is Limonene and pinene degradation - Leisingera sp. NJS201.
KEGG pathway lev00903
Class: Metabolism > Metabolism of terpenoids and polyketides
